GCA_009680455.1 (dienerlab/2026_strain_course): THIAZOLE-SYN-GS1
Organism: an organism or community that the file does not name
6 reactions and 9 genes.

- H+ + Pyruvate + Glyceraldehyde3-phosphate -> CO2 + 1-deoxy-D-xylulose5-phosphate in the cytosol. 1-Deoxy-D-xylulose-5-phosphate pyruvate-lyase (carboxylating) (EC 2.2.1.7), encoded by WKRD01000005_1_225 or WKRD01000012_1_61.
- 1-deoxy-D-xylulose5-phosphate + C-terminal Gly-NH-CH(2)-C(O)SH residue + Iminoglycine -> 2 H2O + C-terminal Gly-Gly residue + (2R,5Z)-4-methyl-5-[2-(phosphonatooxy)ethylidene]-2,5-dihydro-1,3-thiazole-2-carboxylate in the cytosol. thiazole synthase (EC 2.8.1.10), encoded by WKRD01000013_1_35.
- ATP + C-terminal Gly-Gly residue -> PPi + Adenylated-ThiS-Proteins in the cytosol. ATP:[ThiS] adenylyltransferase (EC 2.7.7.73), encoded by WKRD01000010_1_47.
- 2 Reducedferredoxin + a ThiI persulfide + Adenylated-ThiS-Proteins -> AMP + 2 Oxidizedferredoxin + a [ThiI sulfur-carrier protein]-L-cysteine + C-terminal Gly-NH-CH(2)-C(O)SH residue in the cytosol. RXN-9788 (EC 2.8.1.7), encoded by WKRD01000004_1_1 or WKRD01000004_1_196 or WKRD01000007_1_140 or WKRD01000007_1_172.
- L-Cysteine + a [ThiI sulfur-carrier protein]-L-cysteine -> L-Alanine + a ThiI persulfide in the cytosol. RXN-9787 (EC 2.8.1.7), encoded by WKRD01000004_1_1 or WKRD01000004_1_196 or WKRD01000007_1_140 or WKRD01000007_1_172.
- NADPH + S-Adenosyl-L-methionine + L-Tyrosine -> H+ + NADP + L-Methionine + 5'-Deoxyadenosine + Iminoglycine + p-Cresol in the cytosol. 2-iminoacetate synthase (EC 4.1.99.19), encoded by WKRD01000013_1_36.